Pathway: Degradation of aromatic compounds - Evansella cellulosilytica
KEGG pathway bco01220
Organism: Evansella cellulosilytica (Prokaryotes > Bacteria > Bacilli > Evansella)
Derived from the reference map by orthology, which does not show that the pathway is active here.
Class: Pathway map

Reactions:
  Catechol => 2-Hydroxymuconate semialdehyde. Catechol + Oxygen <=> 2-Hydroxymuconate semialdehyde (R00816, EC 1.13.11.2). Catalysed by catechol 2,3-dioxygenase: Bcell_1320.
  2-Hydroxymuconate <=> gamma-Oxalocrotonate (R03966, EC 5.3.2.6). Catalysed by 4-oxalocrotonate tautomerase: Bcell_4128.
  Acetaldehyde => Acetyl-CoA. Acetaldehyde + CoA + NAD+ <=> Acetyl-CoA + NADH + H+ (R00228, EC 1.2.1.10). Catalysed by acetaldehyde dehydrogenase / alcohol dehydrogenase: Bcell_1976.
  4-Methylcatechol => 2-Hydroxy-5-methyl-cis,cis-muconic semialdehyde. 4-Methylcatechol + Oxygen <=> 2-Hydroxy-5-methyl-cis,cis-muconic semialdehyde (R05295, EC 1.13.11.2). Catalysed by catechol 2,3-dioxygenase: Bcell_1320.
  2-Hydroxy-5-methyl-cis,cis-muconate <=> 2-Oxo-5-methyl-cis-muconate (R05389, EC 5.3.2.6). Catalysed by 4-oxalocrotonate tautomerase: Bcell_4128.
  2,3-Dihydroxytoluene => 2-Hydroxy-6-keto-2,4-heptadienoate. 2,3-Dihydroxytoluene + Oxygen <=> 2-Hydroxy-6-keto-2,4-heptadienoate (R04089, EC 1.13.11.2). Catalysed by catechol 2,3-dioxygenase: Bcell_1320.
  Phenol => 4-Hydroxybenzoate. 4-Hydroxybenzoate <=> Phenol + CO2 (R01238, EC 4.1.1.61). Catalysed by flavin prenyltransferase: Bcell_1868.
  4-Hydroxyphenylacetate => 3,4-Dihydroxyphenylacetate. 4-Hydroxyphenylacetate + Oxygen + NADH + H+ <=> 3,4-Dihydroxyphenylacetate + NAD+ + H2O (R02698, EC 1.14.14.9). Catalysed by 4-hydroxyphenylacetate 3-monooxygenase: Bcell_2010.
  3-Vinylcatechol => 2-Hydroxy-6-oxoocta-2,4,7-trienoate. 3-Vinylcatechol + Oxygen <=> 2-Hydroxy-6-oxoocta-2,4,7-trienoate (R05404, EC 1.13.11.2). Catalysed by catechol 2,3-dioxygenase: Bcell_1320.
  1-Hydroxymethylnaphthalene => 1-Naphthaldehyde. 1-Hydroxymethylnaphthalene + NAD+ <=> 1-Naphthaldehyde + NADH + H+ (R06917, EC 1.1.1.1). Catalysed by S-(hydroxymethyl)glutathione dehydrogenase / alcohol dehydrogenase: Bcell_3340; acetaldehyde dehydrogenase / alcohol dehydrogenase: Bcell_1976.
  (2-Naphthyl)methanol => 2-Naphthaldehyde. (2-Naphthyl)methanol + NAD+ <=> 2-Naphthaldehyde + NADH + H+ (R06927, EC 1.1.1.1). Catalysed by S-(hydroxymethyl)glutathione dehydrogenase / alcohol dehydrogenase: Bcell_3340; acetaldehyde dehydrogenase / alcohol dehydrogenase: Bcell_1976.
